Aliivibrio_sp_A23_bc67_testmultiplegenomes (TheMEMOLab/SalmonMicrobialGenomeAtlas_SMGA): Tryptophan metabolism
Organism: an organism or community that the file does not name
9 reactions and 8 genes.

reaction | equation | compartment | EC | gene rule | PMID
Acetyl Coenzyme A C-Acetyltransferase | 2 Acetyl-CoA ⇌ Acetoacetyl-CoA + CoA | cytosol | 2.3.1.9 | Aliivibrio_sp._A23_bc67__testmultiplegenomes.RAST.CDS.980 or Aliivibrio_sp._A23_bc67__testmultiplegenomes.RAST.CDS.224 | -
anthranilate synthase | chorismate + L-glutamine → anthranilate + L-glutamate + H+ + Pyruvate | cytosol | 4.1.3.27 | Aliivibrio_sp._A23_bc67__testmultiplegenomes.RAST.CDS.1974 and Aliivibrio_sp._A23_bc67__testmultiplegenomes.RAST.CDS.1973 | -
anthranilate phosphoribosyltransferase | anthranilate + 5-Phospho-alpha-D-ribose 1-diphosphate → Diphosphate + N-(5-Phospho-D-ribosyl)anthranilate | cytosol | 2.4.2.18 | Aliivibrio_sp._A23_bc67__testmultiplegenomes.RAST.CDS.1975 | -
phosphoribosylanthranilate isomerase | N-(5-Phospho-D-ribosyl)anthranilate ⇌ 1-(2-Carboxyphenylamino)-1-deoxy-D-ribulose 5-phosphate | cytosol | 5.3.1.24 | Aliivibrio_sp._A23_bc67__testmultiplegenomes.RAST.CDS.1976 | -
indole-3-glycerol-phosphate synthase | 1-(2-Carboxyphenylamino)-1-deoxy-D-ribulose 5-phosphate + H+ → C-(3-Indolyl)-glycerol 3-phosphate + CO2 + H2O | cytosol | 4.1.1.48 | Aliivibrio_sp._A23_bc67__testmultiplegenomes.RAST.CDS.1976 | -
tryptophan synthase (indoleglycerol phosphate) | C-(3-Indolyl)-glycerol 3-phosphate + L-serine → Glyceraldehyde 3-phosphate + H2O + L-tryptophan | cytosol | 4.2.1.20 | Aliivibrio_sp._A23_bc67__testmultiplegenomes.RAST.CDS.1977 and Aliivibrio_sp._A23_bc67__testmultiplegenomes.RAST.CDS.1978 | -
(1S,2R)-1-C-(indol-3-yl)glycerol 3-phosphate | C-(3-Indolyl)-glycerol 3-phosphate ⇌ Glyceraldehyde 3-phosphate + Indole | cytosol | - | Aliivibrio_sp._A23_bc67__testmultiplegenomes.RAST.CDS.1977 and Aliivibrio_sp._A23_bc67__testmultiplegenomes.RAST.CDS.1978 | -
tryptophan synthase (indole) | Indole + L-serine → H2O + L-tryptophan | cytosol | 4.2.1.122, 4.2.1.20 | Aliivibrio_sp._A23_bc67__testmultiplegenomes.RAST.CDS.1978 and Aliivibrio_sp._A23_bc67__testmultiplegenomes.RAST.CDS.1977 | -
anthranilate synthase 2 | chorismate + Ammonium → anthranilate + H2O + H+ + Pyruvate | cytosol | 4.1.3.27 | Aliivibrio_sp._A23_bc67__testmultiplegenomes.RAST.CDS.1973 and Aliivibrio_sp._A23_bc67__testmultiplegenomes.RAST.CDS.1974 | -